Lactobacillus brevis subsp. gravesensis ATCC 27305 (Tjmoutinho/Lactobacillus): Phenylpropanoid biosynthesis
Organism: Levilactobacillus brevis subsp. gravesensis
4 reactions and 1 gene.
The model file names no subsystems; reactions are grouped by the subsystem or pathway that their identifiers have in BiGG, VMH, KEGG or MetaCyc, so a group may be only a fragment of its pathway.

- H2O + NAD + Sinapaldehyde <=> NADH + 2 H+ + Sinapate in the cytosol. sinapoyl aldehyde:NAD oxidoreductase (EC 1.2.1.68), encoded by 525310_._3_._peg_._1239.
- H2O + NADP + Sinapaldehyde <=> NADPH + 2 H+ + Sinapate in the cytosol. sinapoyl aldehyde:NADP oxidoreductase (EC 1.2.1.68), encoded by 525310_._3_._peg_._1239.
- H2O + NAD + Ferulaldehyde <=> NADH + 2 H+ + Ferulate in the cytosol. Coniferyl aldehyde:NAD oxidoreductase (EC 1.2.1.68), encoded by 525310_._3_._peg_._1239.
- H2O + NADP + Ferulaldehyde <=> NADPH + 2 H+ + Ferulate in the cytosol. Coniferyl aldehyde:NADP oxidoreductase (EC 1.2.1.68), encoded by 525310_._3_._peg_._1239.